One subsystem of AGORA2 Helicobacter pylori SJM180, a genome-scale metabolic model of Helicobacter pylori SJM180, version 2.01: 4 reactions and 8 genes.
Reactions are grouped by the subsystem they have in other AGORA2 strains.

1. 2-dehydro-3-deoxy-6-phosphogalactonate aldolase, EC 4.1.2.21
   2-Dehydro-3-deoxy-D-galactonate 6-phosphate <-> Glyceraldehyde 3-phosphate + Pyruvate  (cytoplasm)
   Genes: HPSJM_RS07445 or WP_000850915.1 or HPSJM_RS03955
   MetaNetX MNXR55208

2. UTP-Glucose-1-Phosphate Uridylyltransferase, EC 2.7.7.9
   D-Glucose 1-phosphate + H+ + UTP <-> Diphosphate + UDPglucose  (cytoplasm)
   Genes: WP_000591487.1 or HPSJM_RS03155
   MetaNetX MNXR69105

3. UDPglucose 4-Epimerase, EC 5.1.3.2
   UDPglucose <-> UDP-D-galactose(2-)  (cytoplasm)
   Genes: WP_001186085.1 or HPSJM_RS05205
   KEGG R00291; MetaNetX MNXR105057

4. 1,4-Lactone hydroxyacylhydrolase
   1,4-Lactone + H2O <-> 4-Hydroxyacid + H+  (cytoplasm)
   Genes: WP_000173962.1

Subsystem: Galactose metabolism